One subsystem of AGORA2 Clostridioides difficile CIP 107932, a genome-scale metabolic model of Clostridioides difficile CIP 107932, version 2.01: 8 reactions and 11 genes.

1. N-acetylglutamate synthase, EC 2.3.1.1
   Acetyl-CoA + L-glutamate -> N-acetyl-L-glutamate(2-) + CoA + H+  (cytosol)
   Genes: 499176.4.1590_19_1.peg or 499176.4.1590_19_1.peg

2. Acetylornithine deacetylase, reversible, EC 3.5.1.14, 3.5.1.16
   N(2)-acetyl-L-ornithine + H2O <-> Acetate + Ornithine  (cytosol)
   Genes: 499176.4.1588.peg

3. Glycine Amidinotransferase, Cytosolic, EC 2.1.4.1
   L-arginine + Glycine <-> guanidinoacetic acid + Ornithine  (cytosol)
   Genes: EAA_RS0211615 or EAA_RS0215360 or EAA_RS0210550

4. ornithine carbamoyltransferase, EC 2.1.3.3
   Carbamoyl phosphate + Ornithine <-> L-citrulline + H+ + phosphate  (cytosol)
   Genes: 499176.4.1587_21.peg

5. Ornithine Decarboxylase, EC 4.1.1.17
   H+ + Ornithine -> CO2 + Putrescine  (cytosol)
   Genes: lysA or EAA_RS0209250 or EAA_RS0210255

6. Spermidine Synthase, EC 2.5.1.16
   S-Adenosylmethioninamine + Putrescine -> 5-Methylthioadenosine + H+ + Spermidine  (cytosol)
   Genes: EAA_RS0204555

7. N-acetyl-g-glutamyl-phosphate reductase, EC 1.2.1.38
   2-acetamido-5-oxopentanoate + NADP+ + phosphate <-> N-acetyl-L-gamma-glutamyl phosphate(3-) + H+ + NADPH  (cytosol)
   Genes: 499176.4.1589.peg

8. L-Glutamate 5-Semialdehyde Dehydratase (Spontaneous)
   L-Glutamate 5-semialdehyde -> 1-Pyrroline-5-carboxylate + H2O + H+  (cytosol)

Genes: 499176.4.1590_19_1.peg, 499176.4.1588.peg, 499176.4.1589.peg, EAA_RS0211615, EAA_RS0215360, EAA_RS0210550, 499176.4.1587_21.peg, lysA, EAA_RS0209250, EAA_RS0210255, EAA_RS0204555

Subsystem: Urea cycle